# Degradation of aromatic compounds - Streptococcus suis BM407 (serotype 2)
KEGG pathway ssb01220
Organism: Streptococcus suis BM407 (serotype 2) (Prokaryotes > Bacteria > Bacilli > Streptococcus)
The steps and any description are KEGG's general ones. This genome's genes are matched to them by orthology.
Only part of this genome's gene assignments is listed here.
Class: Pathway map

[Reactions]
2-Hydroxymuconate <=> gamma-Oxalocrotonate (R03966, EC 5.3.2.6). Catalysed by 4-oxalocrotonate tautomerase: SSUBM407_1049.
Acetaldehyde => Acetyl-CoA. Acetaldehyde + CoA + NAD+ <=> Acetyl-CoA + NADH + H+ (R00228, EC 1.2.1.10). Catalysed by acetaldehyde dehydrogenase / alcohol dehydrogenase: adhE (SSUBM407_0252).
2-Hydroxy-5-methyl-cis,cis-muconate <=> 2-Oxo-5-methyl-cis-muconate (R05389, EC 5.3.2.6). Catalysed by 4-oxalocrotonate tautomerase: SSUBM407_1049.
1-Hydroxymethylnaphthalene => 1-Naphthaldehyde. 1-Hydroxymethylnaphthalene + NAD+ <=> 1-Naphthaldehyde + NADH + H+ (R06917, EC 1.1.1.1). Catalysed by acetaldehyde dehydrogenase / alcohol dehydrogenase: adhE; alcohol dehydrogenase, propanol-preferring: adhP (SSUBM407_0251).
(2-Naphthyl)methanol => 2-Naphthaldehyde. (2-Naphthyl)methanol + NAD+ <=> 2-Naphthaldehyde + NADH + H+ (R06927, EC 1.1.1.1). Catalysed by acetaldehyde dehydrogenase / alcohol dehydrogenase: adhE; alcohol dehydrogenase, propanol-preferring: adhP.
